Purine and Pyrimidine Biosynthesis in Nitrosomonas europaea
Subsystem of iGC535_Benzene (abzuniga22/gem3), a genome-scale metabolic model of Nitrosomonas europaea. It holds 3 reactions and 3 genes.

1. Phosphoribosylaminoimidazole carboxylase (mutase rxn) (AIRC3), EC 5.4.99.18
   5-amino-1-(5-phospho-D-ribosyl)imidazole-4-carboxylate ⇌ 5-phosphoribosyl-5-carboxyaminoimidazole  (cytosol)
   Genes: ALW85_RS04540
   Note: Reaction included by getModelFromHomology

2. GMP synthase (GMPS), EC 6.3.5.2
   ATP + Ammonium + Xanthosine 5'-phosphate → AMP + GMP + 2 H+ + Diphosphate  (cytosol)
   Genes: ALW85_RS00520
   Note: Reaction included by getModelFromHomology

3. Dihydoorotic acid dehydrogenase (quinone8) (DHORD2)
   (S)-Dihydroorotate + Ubiquinone-8 → Orotate + Ubiquinol-8  (cytosol)
   Genes: ALW85_RS11605